Pathway: Fatty acid biosynthesis - Campylobacter coli FB1
KEGG pathway ccof00061
Organism: Campylobacter coli FB1 (Prokaryotes > Bacteria > Campylobacterota > Campylobacter)
Projected from a reference pathway through KEGG orthologs, so not all of it need apply to this organism.
Class: Metabolism > Lipid metabolism

## Fatty acid biosynthesis, elongation (module M00083, complete in this genome)
1) Acetyl-[acyl-carrier protein] + Malonyl-[acyl-carrier protein] => Acetoacetyl-[acp]. Acetyl-[acyl-carrier protein] + Malonyl-[acyl-carrier protein] <=> Acetoacetyl-[acp] + CO2 + Acyl-carrier protein (R04355, EC 2.3.1.179). Catalysed by 3-oxoacyl-[acyl-carrier-protein] synthase II: fabF (VC76_02305).
2) Acetoacetyl-[acp] <=> (3R)-3-Hydroxybutanoyl-[acyl-carrier protein]. (3R)-3-Hydroxybutanoyl-[acyl-carrier protein] + NADP+ <=> Acetoacetyl-[acp] + NADPH + H+ (R04533, EC 1.1.1.100). Catalysed by 3-oxoacyl-[acyl-carrier protein] reductase: fabG_1 (VC76_02285), fabG_2 (VC76_06685).
3) (3R)-3-Hydroxybutanoyl-[acyl-carrier protein] <=> But-2-enoyl-[acyl-carrier protein]. (3R)-3-Hydroxybutanoyl-[acyl-carrier protein] <=> But-2-enoyl-[acyl-carrier protein] + H2O (R04428, EC 4.2.1.59). Catalysed by 3-hydroxyacyl-[acyl-carrier-protein] dehydratase: fabZ (VC76_01385).
4) But-2-enoyl-[acyl-carrier protein] <=> Butyryl-[acp]. Butyryl-[acp] + NAD+ <=> But-2-enoyl-[acyl-carrier protein] + NADH + H+ (R04429, EC 1.3.1.9). Catalysed by enoyl-[acyl-carrier protein] reductase I: fabI (VC76_07005). Alternatively: Butyryl-[acp] + NADP+ <=> But-2-enoyl-[acyl-carrier protein] + NADPH + H+ (R04430, EC 1.3.1.10). Catalysed by enoyl-[acyl-carrier protein] reductase I: fabI.
5) Butyryl-[acp] + Malonyl-[acyl-carrier protein] => 3-Oxohexanoyl-[acp]. Butyryl-[acp] + Malonyl-[acyl-carrier protein] <=> 3-Oxohexanoyl-[acp] + CO2 + Acyl-carrier protein (R04952, EC 2.3.1.179). Catalysed by 3-oxoacyl-[acyl-carrier-protein] synthase II: fabF.
6) 3-Oxohexanoyl-[acp] <=> (3R)-3-Hydroxyhexanoyl-[acyl-carrier protein]. (3R)-3-Hydroxyhexanoyl-[acyl-carrier protein] + NADP+ <=> 3-Oxohexanoyl-[acp] + NADPH + H+ (R04953, EC 1.1.1.100). Catalysed by 3-oxoacyl-[acyl-carrier protein] reductase: fabG_1, fabG_2.
7) (3R)-3-Hydroxyhexanoyl-[acyl-carrier protein] <=> trans-Hex-2-enoyl-[acp]. (3R)-3-Hydroxyhexanoyl-[acyl-carrier protein] <=> trans-Hex-2-enoyl-[acp] + H2O (R04954, EC 4.2.1.59). Catalysed by 3-hydroxyacyl-[acyl-carrier-protein] dehydratase: fabZ.
8) trans-Hex-2-enoyl-[acp] <=> Hexanoyl-[acp]. Hexanoyl-[acp] + NAD+ <=> trans-Hex-2-enoyl-[acp] + NADH + H+ (R04955, EC 1.3.1.9). Catalysed by enoyl-[acyl-carrier protein] reductase I: fabI. Alternatively: Hexanoyl-[acp] + NADP+ <=> trans-Hex-2-enoyl-[acp] + NADPH + H+ (R04956, EC 1.3.1.10). Catalysed by enoyl-[acyl-carrier protein] reductase I: fabI.
9) Hexanoyl-[acp] + Malonyl-[acyl-carrier protein] => 3-Oxooctanoyl-[acp]. Hexanoyl-[acp] + Malonyl-[acyl-carrier protein] <=> 3-Oxooctanoyl-[acp] + CO2 + Acyl-carrier protein (R04957, EC 2.3.1.179). Catalysed by 3-oxoacyl-[acyl-carrier-protein] synthase II: fabF.
10) 3-Oxooctanoyl-[acp] <=> (3R)-3-Hydroxyoctanoyl-[acyl-carrier protein]. (3R)-3-Hydroxyoctanoyl-[acyl-carrier protein] + NADP+ <=> 3-Oxooctanoyl-[acp] + NADPH + H+ (R04536, EC 1.1.1.100). Catalysed by 3-oxoacyl-[acyl-carrier protein] reductase: fabG_1, fabG_2.
11) (3R)-3-Hydroxyoctanoyl-[acyl-carrier protein] <=> trans-Oct-2-enoyl-[acp]. (3R)-3-Hydroxyoctanoyl-[acyl-carrier protein] <=> trans-Oct-2-enoyl-[acp] + H2O (R04537, EC 4.2.1.59). Catalysed by 3-hydroxyacyl-[acyl-carrier-protein] dehydratase: fabZ.
12) trans-Oct-2-enoyl-[acp] <=> Octanoyl-[acp]. Octanoyl-[acp] + NAD+ <=> trans-Oct-2-enoyl-[acp] + NADH + H+ (R04958, EC 1.3.1.9). Catalysed by enoyl-[acyl-carrier protein] reductase I: fabI. Alternatively: Octanoyl-[acp] + NADP+ <=> trans-Oct-2-enoyl-[acp] + NADPH + H+ (R04959, EC 1.3.1.10). Catalysed by enoyl-[acyl-carrier protein] reductase I: fabI.
13) Octanoyl-[acp] + Malonyl-[acyl-carrier protein] => 3-Oxodecanoyl-[acp]. Octanoyl-[acp] + Malonyl-[acyl-carrier protein] <=> 3-Oxodecanoyl-[acp] + CO2 + Acyl-carrier protein (R04960, EC 2.3.1.179). Catalysed by 3-oxoacyl-[acyl-carrier-protein] synthase II: fabF.
14) 3-Oxodecanoyl-[acp] <=> (3R)-3-Hydroxydecanoyl-[acyl-carrier protein]. (3R)-3-Hydroxydecanoyl-[acyl-carrier protein] + NADP+ <=> 3-Oxodecanoyl-[acp] + NADPH (R04534, EC 1.1.1.100). Catalysed by 3-oxoacyl-[acyl-carrier protein] reductase: fabG_1, fabG_2.
15) (3R)-3-Hydroxydecanoyl-[acyl-carrier protein] <=> trans-Dec-2-enoyl-[acp]. (3R)-3-Hydroxydecanoyl-[acyl-carrier protein] <=> trans-Dec-2-enoyl-[acp] + H2O (R04535, EC 4.2.1.59). Catalysed by 3-hydroxyacyl-[acyl-carrier-protein] dehydratase: fabZ.
16) trans-Dec-2-enoyl-[acp] <=> Decanoyl-[acp]. Decanoyl-[acp] + NAD+ <=> trans-Dec-2-enoyl-[acp] + NADH + H+ (R04961, EC 1.3.1.9). Catalysed by enoyl-[acyl-carrier protein] reductase I: fabI. Alternatively: Decanoyl-[acp] + NADP+ <=> trans-Dec-2-enoyl-[acp] + NADPH + H+ (R04962, EC 1.3.1.10). Catalysed by enoyl-[acyl-carrier protein] reductase I: fabI.
17) Decanoyl-[acp] + Malonyl-[acyl-carrier protein] => 3-Oxododecanoyl-[acp]. Decanoyl-[acp] + Malonyl-[acyl-carrier protein] <=> 3-Oxododecanoyl-[acp] + CO2 + Acyl-carrier protein (R04963, EC 2.3.1.179). Catalysed by 3-oxoacyl-[acyl-carrier-protein] synthase II: fabF.
18) 3-Oxododecanoyl-[acp] <=> (3R)-3-Hydroxydodecanoyl-[acyl-carrier protein]. (3R)-3-Hydroxydodecanoyl-[acyl-carrier protein] + NADP+ <=> 3-Oxododecanoyl-[acp] + NADPH + H+ (R04964, EC 1.1.1.100). Catalysed by 3-oxoacyl-[acyl-carrier protein] reductase: fabG_1, fabG_2.
19) (3R)-3-Hydroxydodecanoyl-[acyl-carrier protein] <=> trans-Dodec-2-enoyl-[acp]. (3R)-3-Hydroxydodecanoyl-[acyl-carrier protein] <=> trans-Dodec-2-enoyl-[acp] + H2O (R04965, EC 4.2.1.59). Catalysed by 3-hydroxyacyl-[acyl-carrier-protein] dehydratase: fabZ.
20) trans-Dodec-2-enoyl-[acp] <=> Dodecanoyl-[acyl-carrier protein]. Dodecanoyl-[acyl-carrier protein] + NAD+ <=> trans-Dodec-2-enoyl-[acp] + NADH + H+ (R04724, EC 1.3.1.9). Catalysed by enoyl-[acyl-carrier protein] reductase I: fabI. Alternatively: Dodecanoyl-[acyl-carrier protein] + NADP+ <=> trans-Dodec-2-enoyl-[acp] + NADPH + H+ (R04725, EC 1.3.1.10). Catalysed by enoyl-[acyl-carrier protein] reductase I: fabI.
21) Dodecanoyl-[acyl-carrier protein] + Malonyl-[acyl-carrier protein] => 3-Oxotetradecanoyl-[acp]. Dodecanoyl-[acyl-carrier protein] + Malonyl-[acyl-carrier protein] <=> 3-Oxotetradecanoyl-[acp] + CO2 + Acyl-carrier protein (R04726, EC 2.3.1.179). Catalysed by 3-oxoacyl-[acyl-carrier-protein] synthase II: fabF.
22) 3-Oxotetradecanoyl-[acp] <=> (3R)-3-Hydroxytetradecanoyl-[acyl-carrier protein]. (3R)-3-Hydroxytetradecanoyl-[acyl-carrier protein] + NADP+ <=> 3-Oxotetradecanoyl-[acp] + NADPH + H+ (R04566, EC 1.1.1.100). Catalysed by 3-oxoacyl-[acyl-carrier protein] reductase: fabG_1, fabG_2.
23) (3R)-3-Hydroxytetradecanoyl-[acyl-carrier protein] <=> trans-Tetradec-2-enoyl-[acp]. (3R)-3-Hydroxytetradecanoyl-[acyl-carrier protein] <=> trans-Tetradec-2-enoyl-[acp] + H2O (R04568, EC 4.2.1.59). Catalysed by 3-hydroxyacyl-[acyl-carrier-protein] dehydratase: fabZ.
24) trans-Tetradec-2-enoyl-[acp] <=> Tetradecanoyl-[acp]. Tetradecanoyl-[acp] + NAD+ <=> trans-Tetradec-2-enoyl-[acp] + NADH + H+ (R04966, EC 1.3.1.9). Catalysed by enoyl-[acyl-carrier protein] reductase I: fabI. Alternatively: Tetradecanoyl-[acp] + NADP+ <=> trans-Tetradec-2-enoyl-[acp] + NADPH + H+ (R04967, EC 1.3.1.10). Catalysed by enoyl-[acyl-carrier protein] reductase I: fabI.
25) Tetradecanoyl-[acp] + Malonyl-[acyl-carrier protein] => 3-Oxohexadecanoyl-[acp]. Tetradecanoyl-[acp] + Malonyl-[acyl-carrier protein] <=> 3-Oxohexadecanoyl-[acp] + CO2 + Acyl-carrier protein (R04968, EC 2.3.1.179). Catalysed by 3-oxoacyl-[acyl-carrier-protein] synthase II: fabF.
26) 3-Oxohexadecanoyl-[acp] <=> (3R)-3-Hydroxypalmitoyl-[acyl-carrier protein]. (3R)-3-Hydroxypalmitoyl-[acyl-carrier protein] + NADP+ <=> 3-Oxohexadecanoyl-[acp] + NADPH + H+ (R04543, EC 1.1.1.100). Catalysed by 3-oxoacyl-[acyl-carrier protein] reductase: fabG_1, fabG_2.
27) (3R)-3-Hydroxypalmitoyl-[acyl-carrier protein] <=> trans-Hexadec-2-enoyl-[acp]. (3R)-3-Hydroxypalmitoyl-[acyl-carrier protein] <=> trans-Hexadec-2-enoyl-[acp] + H2O (R04544, EC 4.2.1.59). Catalysed by 3-hydroxyacyl-[acyl-carrier-protein] dehydratase: fabZ.
28) trans-Hexadec-2-enoyl-[acp] <=> Hexadecanoyl-[acp]. Hexadecanoyl-[acp] + NAD+ <=> trans-Hexadec-2-enoyl-[acp] + NADH + H+ (R04969, EC 1.3.1.9). Catalysed by enoyl-[acyl-carrier protein] reductase I: fabI. Alternatively: Hexadecanoyl-[acp] + NADP+ <=> trans-Hexadec-2-enoyl-[acp] + NADPH + H+ (R04970, EC 1.3.1.10). Catalysed by enoyl-[acyl-carrier protein] reductase I: fabI.

## Fatty acid biosynthesis, initiation (module M00082, complete in this genome)
1) Acetyl-CoA <=> Malonyl-CoA. ATP + Acetyl-CoA + HCO3- <=> ADP + Orthophosphate + Malonyl-CoA (R00742, EC 6.4.1.2). Catalysed by acetyl-CoA carboxylase, biotin carboxylase subunit: accC (VC76_06475); acetyl-CoA carboxylase carboxyl transferase subunit alpha: accA (VC76_02310); acetyl-CoA carboxylase carboxyl transferase subunit beta: accD (VC76_08100); acetyl-CoA carboxylase biotin carboxyl carrier protein: accB (VC76_06480).
2) Malonyl-CoA => Malonyl-[acyl-carrier protein]. Malonyl-CoA + Acyl-carrier protein <=> CoA + Malonyl-[acyl-carrier protein] (R01626, EC 2.3.1.39). Catalysed by [acyl-carrier-protein] S-malonyltransferase: fabD (VC76_08160).
3) From the substrate of step 1: Acetyl-CoA => Acetyl-[acyl-carrier protein]. Reaction R01624. No gene is listed for this step.
4) Acetyl-[acyl-carrier protein] + Malonyl-[acyl-carrier protein] => Acetoacetyl-[acp]. Reaction R04355 (fabF), as in step 1 of module M00083.
Alternative to steps 3-4: Acetyl-CoA + Malonyl-[acyl-carrier protein] => Acetoacetyl-[acp]. Acetyl-CoA + Malonyl-[acyl-carrier protein] <=> Acetoacetyl-[acp] + CoA + CO2 (R10707, EC 2.3.1.180). Catalysed by 3-oxoacyl-[acyl-carrier-protein] synthase III: fabH_1 (VC76_01740), fabH_2 (VC76_06530), fabHA (VC76_06585).

## Further reactions
Acyl-[acyl-carrier protein] + Malonyl-[acyl-carrier protein] => 3-Oxoacyl-[acyl-carrier protein]. Acyl-[acyl-carrier protein] + Malonyl-[acyl-carrier protein] <=> 3-Oxoacyl-[acyl-carrier protein] + CO2 + Acyl-carrier protein (R02768, EC 2.3.1.179). Catalysed by 3-oxoacyl-[acyl-carrier-protein] synthase II: fabF.
3-Oxoacyl-[acyl-carrier protein] <=> (3R)-3-Hydroxyacyl-[acyl-carrier protein]. (3R)-3-Hydroxyacyl-[acyl-carrier protein] + NADP+ <=> 3-Oxoacyl-[acyl-carrier protein] + NADPH + H+ (R02767, EC 1.1.1.100). Catalysed by 3-oxoacyl-[acyl-carrier protein] reductase: fabG_1, fabG_2.
(3R)-3-Hydroxyacyl-[acyl-carrier protein] <=> trans-2,3-Dehydroacyl-[acyl-carrier protein]. (3R)-3-Hydroxyacyl-[acyl-carrier protein] <=> trans-2,3-Dehydroacyl-[acyl-carrier protein] + H2O (R10208, EC 4.2.1.59). Catalysed by 3-hydroxyacyl-[acyl-carrier-protein] dehydratase: fabZ.
trans-2,3-Dehydroacyl-[acyl-carrier protein] <=> Acyl-[acyl-carrier protein]. Acyl-[acyl-carrier protein] + NAD+ <=> trans-2,3-Dehydroacyl-[acyl-carrier protein] + NADH + H+ (R01403, EC 1.3.1.9). Catalysed by enoyl-[acyl-carrier protein] reductase I: fabI.
trans-2,3-Dehydroacyl-[acyl-carrier protein] <=> Acyl-[acyl-carrier protein]. Acyl-[acyl-carrier protein] + NADP+ <=> trans-2,3-Dehydroacyl-[acyl-carrier protein] + NADPH + H+ (R01404, EC 1.3.1.10). Catalysed by enoyl-[acyl-carrier protein] reductase I: fabI.
Hexadecanoyl-[acp] + Malonyl-[acyl-carrier protein] => 3-Oxostearoyl-[acp]. Hexadecanoyl-[acp] + Malonyl-[acyl-carrier protein] <=> 3-Oxostearoyl-[acp] + Acyl-carrier protein + CO2 (R07762, EC 2.3.1.179). Catalysed by 3-oxoacyl-[acyl-carrier-protein] synthase II: fabF.
3-Oxostearoyl-[acp] <=> (3R)-3-Hydroxyoctadecanoyl-[acyl-carrier protein]. 3-Oxostearoyl-[acp] + NADPH + H+ <=> (3R)-3-Hydroxyoctadecanoyl-[acyl-carrier protein] + NADP+ (R07763, EC 1.1.1.100). Catalysed by 3-oxoacyl-[acyl-carrier protein] reductase: fabG_1, fabG_2.
(3R)-3-Hydroxyoctadecanoyl-[acyl-carrier protein] <=> (2E)-Octadecenoyl-[acp]. (3R)-3-Hydroxyoctadecanoyl-[acyl-carrier protein] <=> (2E)-Octadecenoyl-[acp] + H2O (R07764, EC 2.3.1.-, 4.2.1.-). Catalysed by 3-hydroxyacyl-[acyl-carrier-protein] dehydratase: fabZ.
(2E)-Octadecenoyl-[acp] <=> Octadecanoyl-[acyl-carrier protein]. (2E)-Octadecenoyl-[acp] + NADH + H+ <=> Octadecanoyl-[acyl-carrier protein] + NAD+ (R07765, EC 1.3.1.9). Catalysed by enoyl-[acyl-carrier protein] reductase I: fabI.

## Other genes on the map
acpP (VC76_02300): Acyl carrier protein [K02078]
VC76_06535: hypothetical protein [K02078]

## Modules complete in this genome
Fatty acid biosynthesis, initiation (M00082)
Fatty acid biosynthesis, elongation (M00083)
